Heme synthesis in Bacillus mycoides CER074
Subsystem of AGORA2 Bacillus mycoides CER074, a genome-scale metabolic model of Bacillus mycoides CER074, version 2.01. It holds 10 reactions and 17 genes.

- L-Glutamate 1-semialdehyde ⇌ 5-Amino-4-oxopentanoate in the cytosol. glutamate-1-semialdehyde aminotransferase (EC 5.4.3.8), encoded by IEY_RS24675 or IEY_RS05425.
- 2 5-Amino-4-oxopentanoate → 2 Water + proton + Porphobilinogen in the cytosol. Porphobilinogen Synthase (EC 4.2.1.24), encoded by IEY_RS05420.
- Water + 4 Porphobilinogen → Hydroxymethylbilane + 4 Ammonium in the cytosol. Hydroxymethylbilane Synthase (EC 2.5.1.61, 4.3.1.8), encoded by IEY_RS05410.
- Hydroxymethylbilane → Water + Uroporphyrinogen III in the cytosol. Uroporphyrinogen-Iii Synthase (EC 4.2.1.75), encoded by (IEY_RS16935 or IEY_RS05415 or WP_002129270.1) or (WP_002127277.1 or IEY_RS16125).
- 4 proton + Uroporphyrinogen III → 4 Carbon dioxide + Coproporphyrinogen III in the cytosol. Uroporphyrinogen Decarboxylase (Uroporphyrinogen Iii) (EC 4.1.1.37), encoded by IEY_RS21920.
- Coproporphyrinogen III + 2 proton + O2 → 2 Carbon dioxide + 2 Water + Protoporphyrinogen IX in the cytosol. Coproporphyrinogen Oxidase (O2 Required) (EC 1.3.3.3), encoded by IEY_RS06120.
- 3 O2 + 2 Protoporphyrinogen IX → 6 Water + 2 Protoporphyrin in the cytosol. protoporphyrin hydrolase (EC 1.3.3.4), encoded by IEY_RS15760 or IEY_RS21910.
- Fe2+ + Protoporphyrin → 2 proton + Protoheme in the cytosol. Ferrochelatase, Cytosol, encoded by IEY_RS21915 or IEY_RS21575 or IEY_RS21580.
- Farnesyl diphosphate + Water + Protoheme → Heme O + Diphosphate in the cytosol. Heme O synthase (EC 2.5.1.-), encoded by IEY_RS07995.
- UroporphyrinogenI + 4 proton → 4 Carbon dioxide + Coproporphyrinogen I in the cytosol. uroporphyrinogen decarboxylase (uroporphyrinogen I) (EC 4.1.1.37), encoded by IEY_RS21920.